One subsystem of 1653435.0 (lanl/friendlyNets), a genome-scale metabolic model of Merdimonas faecis: 12 reactions and 3 genes.
The model file names no subsystems; reactions are grouped by the subsystem or pathway that their identifiers have in BiGG, VMH, KEGG or MetaCyc, so a group may be only a fragment of its pathway.

1. L-Tyrosine:2-oxoglutarate aminotransferase, EC 2.6.1.1, 2.6.1.5, 2.6.1.57
   2-Oxoglutarate + L-Tyrosine <=> L-Glutamate + p-hydroxyphenylpyruvate  (cytosol)
   Genes: WP_270644886.1 or WP_270644886.1 or pdxR [WP_070088938.1] or hisC [WP_070089975.1] or WP_270644886.1

2. chorismate pyruvate-lyase (4-hydroxybenzoate-forming), EC 4.1.3.40
   Chorismate => 4-Hydroxybenzoate + Pyruvate  (cytosol)

3. all-trans-octaprenyl-diphosphate:4-hydroxybenzoate 3-octaprenyltransferase, EC 2.5.1.-, 2.5.1.39
   4-Hydroxybenzoate + Farnesylfarnesylgeraniol => 3-Octaprenyl-4-hydroxybenzoate + PPi + H+  (cytosol)

4. Chorismate hydroxymutase, EC 5.4.4.2, 5.4.99.6
   Chorismate => Isochorismate  (cytosol)

5. 2-succinyl-5-enolpyruvyl-6-hydroxy-3-cyclohexene-1-carboxylate synthase, EC 2.2.1.9
   Isochorismate + 2-Oxoglutarate + H+ => CO2 + 2-Succinyl-5-enolpyruvyl-6-hydroxy-3-cyclohexene-1-carboxylate  (cytosol)

6. 2-succinyl-6-hydroxy-2,4-cyclohexadiene-1-carboxylate synthase, EC 4.2.99.20
   2-Succinyl-5-enolpyruvyl-6-hydroxy-3-cyclohexene-1-carboxylate => SHCHC + Pyruvate  (cytosol)

7. (1R,6R)-6-hydroxy-2-succinylcyclohexa-2,4-diene-1-carboxylate hydrolyase (2-succinylbenzoate-forming), EC 4.2.1.113
   SHCHC => H2O + Succinylbenzoate  (cytosol)

8. O-Succinylbenzoate:CoA ligase (AMP-forming), EC 6.2.1.26
   Succinylbenzoate + ATP + CoA => PPi + AMP + H+ + Succinylbenzoyl-CoA  (cytosol)

9. rxn03396, EC 1.14.13.-
   2-Octaprenyl-6-methoxyphenol + NADPH + O2 => H2O + NADP + H+ + 2-Octaprenyl-6-methoxy-1,4-benzoquinone  (cytosol)

10. rxn03397_c0, EC 2.1.1.201
   2-Octaprenyl-6-methoxy-1,4-benzoquinone + S-Adenosyl-L-methionine => 2-Octaprenyl-3-methyl-6-methoxy-1,4-benzoquinone + S-Adenosyl-homocysteine + H+  (cytosol)

11. 2-Octaprenyl-3-methyl-6-methoxy-1,4-benzoquinone ,NADPH2:oxygen oxidoreductase, EC 1.14.13.-
   NADPH + O2 + H+ + 2-Octaprenyl-3-methyl-6-methoxy-1,4-benzoquinone => H2O + NADP + 2-Octaprenyl-3-methyl-5-hydroxy-6-methoxy-1,4-benzoquinone  (cytosol)

12. 3-demethylubiquinone-9 3-o-methyltransferase, EC 2.1.1.64
   2-Octaprenyl-3-methyl-5-hydroxy-6-methoxy-1,4-benzoquinone + S-Adenosyl-L-methionine => S-Adenosyl-homocysteine + H+ + Ubiquinone-8  (cytosol)

Genes: WP_270644886.1, pdxR, hisC

Subsystem: Ubiquinone and other terpenoid-quinone biosynthesis